metacyc_16_0_correct_with_REVERSE (sthiele/pyasp): Lipid A-core biosynthesis (E. coli K-12)
Organism: an organism or community that the file does not name
10 reactions.
The model file names no subsystems; reactions are grouped by the subsystem or pathway that their identifiers have in BiGG, VMH, KEGG or MetaCyc, so a group may be only a fragment of its pathway.

1. heptosyltransferase II (LPS core synthesis)
   heptosyl-Kdo2-lipid A: C117H211N2O45P2 + ADP-L-glycero-beta-D-manno-heptose: C17H25N5O16P2 → H+: H + (heptosyl)2-Kdo2-lipid A: C124H223N2O51P2 + ADP: C10H12N5O10P2  (CCO-CYTOSOL)

2. RXN0-5120
   UDP-D-glucose: C15H22N2O17P2 + (heptosyl)2-Kdo2-lipid A: C124H223N2O51P2 → H+: H + glucosyl-(heptosyl)2-Kdo2-lipid A: C130H233N2O56P2 + UDP: C9H11N2O12P2  (CCO-CYTOSOL)

3. RXN0-5121
   glucosyl-(heptosyl)2-Kdo2-lipid A: C130H233N2O56P2 + ATP: C10H12N5O13P3 → H+: H + glucosyl-(heptosyl)2-Kdo2-lipid A-phosphate: C130H232N2O59P3 + ADP: C10H12N5O10P2  (CCO-CYTOSOL)

4. RXN0-5122
   glucosyl-(heptosyl)2-Kdo2-lipid A-phosphate: C130H232N2O59P3 + ADP-L-glycero-beta-D-manno-heptose: C17H25N5O16P2 → H+: H + glucosyl-(heptosyl)3-Kdo2-lipid A-phosphate: C137H244N2O65P3 + ADP: C10H12N5O10P2  (CCO-CYTOSOL)

5. RXN0-5123
   glucosyl-(heptosyl)3-Kdo2-lipid A-phosphate: C137H244N2O65P3 + ATP: C10H12N5O13P3 → H+: H + glucosyl-(heptosyl)3-Kdo2-lipid A-bisphosphate: C137H243N2O68P4 + ADP: C10H12N5O10P2  (CCO-CYTOSOL)

6. RXN0-5124
   glucosyl-(heptosyl)3-Kdo2-lipid A-bisphosphate: C137H243N2O68P4 + UDP-D-galactose: C15H22N2O17P2 → H+: H + galactosyl-glucosyl-(heptosyl)3-Kdo2-lipid A-bisphosphate: C143H253N2O73P4 + UDP: C9H11N2O12P2  (CCO-CYTOSOL)

7. RXN0-5125
   UDP-D-glucose: C15H22N2O17P2 + galactosyl-glucosyl-(heptosyl)3-Kdo2-lipid A-bisphosphate: C143H253N2O73P4 → H+: H + galactosyl-(glucosyl)2-(heptosyl)3-Kdo2-lipid A-bisphosphate: C149H263N2O78P4 + UDP: C9H11N2O12P2  (CCO-CYTOSOL)

8. RXN0-5126
   UDP-D-glucose: C15H22N2O17P2 + galactosyl-(glucosyl)2-(heptosyl)3-Kdo2-lipid A-bisphosphate: C149H263N2O78P4 → H+: H + galactosyl-(glucosyl)3-(heptosyl)3-Kdo2-lipid A-bisphosphate: C155H273N2O83P4 + UDP: C9H11N2O12P2  (CCO-CYTOSOL)

9. RXN0-5127
   galactosyl-(glucosyl)3-(heptosyl)3-Kdo2-lipid A-bisphosphate: C155H273N2O83P4 + ADP-L-glycero-beta-D-manno-heptose: C17H25N5O16P2 → H+: H + lipid A-core: C162H285N2O89P4 + ADP: C10H12N5O10P2  (CCO-CYTOSOL)

10. heptosyltransferase I (LPS core synthesis)
   2 H+: H + Kdo2-lipid A: C110H196N2O39P2 + ADP-L-glycero-beta-D-manno-heptose: C17H25N5O16P2 → heptosyl-Kdo2-lipid A: C117H211N2O45P2 + ADP: C10H12N5O10P2  (CCO-CYTOSOL)